397 (emmaatlls/git_repository_emma), a genome-scale metabolic model of an organism or community that the file does not name: subsystems with one or two reactions
The model file names no subsystems; reactions are grouped by the subsystem or pathway that their identifiers have in BiGG, VMH, KEGG or MetaCyc, so a group may be only a fragment of its pathway.

Pantothenate and CoA biosynthesis
1. 2-dehydropantoate formaldehyde-lyase (3-methyl-2-oxobutanoate-forming), EC 2.1.2.11, 4.1.2.12
   2-Dehydropantoate <=> 3-Methyl-2-oxobutanoate + Formaldehyde  (cytosol)
   Genes: NHOLFE_01749

Ubiquinone and other terpenoid-quinone biosynthesis
1. 2 succinyl 6 hydroxy 2 4 cyclohexadiene 1 carboxylate synthase, EC 2.2.1.9, 2.5.1.64, 4.1.1.71, 4.1.3.-, 4.2.99.20
   2-Oxoglutarate + H+ + Isochorismate <=> 2-Succinyl-6-hydroxy-2,4-cyclohexadiene-1-carboxylate + CO2 + Pyruvate  (cytosol)

Benzoate degradation
1. 3-oxoadipyl-CoA thiolase, EC 2.3.1.16, 2.3.1.174
   CoA + 3-Oxoadipyl-CoA => Acetyl-CoA + Succinyl-CoA  (cytosol)
   Genes: NHOLFE_04101 or NHOLFE_05645
2. 4 carboxymuconolactone decarboxylase, EC 4.1.1.44
   4-Carboxymuconolactone + H+ => 5-Oxo-4,5-dihydrofuran-2-acetate + CO2  (cytosol)
   Genes: NHOLFE_04426

Riboflavin metabolism
1. Acid phosphatase (FMN), EC 3.1.3.102, 3.1.3.2
   FMN C17H19N4O9P + H2O => Phosphate + Riboflavin C17H20N4O6  (cytosol)
   Genes: NHOLFE_00987 or NHOLFE_04113 or NHOLFE_05205

Vitamins & Cofactor Biosynthesis
1. [acyl-carrier-protein] phosphodiesterase, EC 3.1.4.14
   Acyl carrier protein + H2O => Apoprotein + 2 H+ + Pantetheine 4'-phosphate  (cytosol)
   Genes: NHOLFE_05463
2. MNXR85327, EC 3.5.1.90
   Adenosyl cobinamide + H2O <=> Adenosyl-cobyric acid + 1-Aminopropan-2-ol  (cytosol)

Alternate Carbon, Butanediol Metabolism
1. Acetoin dehydrogenase
   R Acetoin + CoA + NAD+ => Acetaldehyde + Acetyl-CoA + H+ + NADH  (cytosol)
   Genes: NHOLFE_03623 or (NHOLFE_04862 and NHOLFE_04863 and NHOLFE_04864 and NHOLFE_04865)

Nucleotides and nucleic acids
1. Deoxycytidine kinase, EC 2.7.1.145, 2.7.1.213, 2.7.1.74
   ATP + Deoxycytidine => ADP + DCMP + H+  (cytosol)

Lysine biosynthesis
1. L-2,3,4,5-tetrahydrodipicolinate N2-acetyltransferase, EC 2.3.1.-, 2.3.1.89
   Acetyl-CoA + H2O + 2,3,4,5-Tetrahydrodipicolinate <=> CoA + N-Acetyl-L-2-amino-6-oxopimelate  (cytosol)
   Genes: NHOLFE_01670
2. E N-acetyl-L,L-diaminopimelate aminotransferase, EC 2.6.1.-
   L-Glutamate + N-Acetyl-L-2-amino-6-oxopimelate <=> 2-Oxoglutarate + N6-Acetyl-LL-2,6-diaminoheptanedioate  (cytosol)
   Genes: NHOLFE_01308

Vitamins and Cofactor Biosynthesis
1. Adenosylcobinamide-phosphate synthase, EC 6.3.1.10
   Adenosyl-cobyric acid + 1-Aminopropan-2-ol + ATP => Adenosyl cobinamide + ADP + H+ + Phosphate  (cytosol)
   Genes: NHOLFE_02445 and NHOLFE_02446

Selenoamino acid metabolism
1. Selenate adenylyltransferase, EC 2.7.7.4
   ATP + H+ + Selenate => Adenylylselenate + Diphosphate  (cytosol)
   Genes: NHOLFE_00410 or (NHOLFE_06034 and NHOLFE_06035)
2. Adenylyl-selenate kinase, EC 2.7.1.25
   Adenylylselenate + ATP => 3'-Phosphoadenylylselenate + ADP + H+  (cytosol)
   Genes: NHOLFE_00410 or (NHOLFE_06034 and NHOLFE_06035)

aminophosphonate metabolism
1. 2 aminoethylphosphonate pyruvate transaminase, EC 2.6.1.37
   2-Aminoethylphosphonate + Pyruvate => Phosphonoacetaldehyde + L-Alanine + H+  (cytosol)
2. Phosphonoacetaldehyde hydrolase, EC 3.11.1.1
   Phosphonoacetaldehyde + H2O => Acetaldehyde + Phosphate  (cytosol)
   Genes: NHOLFE_04980

Phosphonate and phosphinate metabolism
1. 2 aminoethylphosphonate pyruvate transaminase
   2-Aminoethylphosphonate + Pyruvate <=> L-Alanine + Phosphonoacetaldehyde + H+  (cytosol)
   Genes: NHOLFE_03038
2. Phosphonoacetaldehyde hydrolase
   H2O + Phosphonoacetaldehyde => Acetaldehyde + Phosphate  (cytosol)
   Genes: NHOLFE_03037

Coenzymes and prosthetic groups
1. 4 amino 5 hydroxymethyl 2 methylpyrimidine synthetase
   5-amino-1-(5-phospho-D-ribosyl)imidazole + H2O => 4-Amino-5-hydroxymethyl-2-methylpyrimidine + Glycolaldehyde + 0.5 O2 + Phosphate  (cytosol)
   Genes: NHOLFE_04992

Glycerolipid metabolism
1. Alcohol dehydrogenase  glycerol  NADP, EC 1.1.1.2, 1.1.1.21, 1.1.1.372, 1.1.1.72
   D-Glyceraldehyde + H+ + NADPH <=> Glycerol + NADP+  (cytosol)
   Genes: NHOLFE_04151
2. D-Glyceraldehyde dehydrogenase, EC 1.2.1.3
   D-Glyceraldehyde + H2O + NAD+ => (R)-Glycerate + 2 H+ + NADH  (cytosol)
   Genes: NHOLFE_01504 or NHOLFE_04432 or NHOLFE_06082

Tryptophan metabolism
1. Aldehyde dehydrogenase (indole-3-acetaldehyde, NAD), EC 1.2.1.3
   H2O + Indole 3 acetaldehyde + NAD+ => 2 H+ + Indole 3 acetate + NADH  (cytosol)
   Genes: NHOLFE_01504 or NHOLFE_06082

Ubiquinone Biosynthesis
1. S-adenosylmethione:2-demthylmenaquinone methyltransferase (menaquinone 8)
   2-Demethylmenaquinone 8 + S-Adenosyl-L-methionine + H+ => S-Adenosyl-L-homocysteine + Menaquinol 8  (cytosol)
   Genes: NHOLFE_06143

beta-Alanine metabolism
1. Nalpha-(beta-alanyl)-L-histidine hydrolase IR
   L-Carnosine + H2O => Beta-Alanine + L-Histidine  (cytosol)
   Genes: NHOLFE_03455 or NHOLFE_03726
2. B alanine pyruvate aminotransferase, EC 2.6.1.18
   Beta-Alanine + Pyruvate <=> L-Alanine + Malonate semialdehyde  (cytosol)
   Genes: NHOLFE_00007

Cofactor and Prosthetic Group Biosynthesis, Pantothenate and CoA Biosynthesis
1. ATP:pantetheine-4'-phosphate adenylyltransferase, EC 2.7.7.3
   ATP + H+ + Pantetheine 4'-phosphate => Dephospho-CoA + Diphosphate  (cytosol)
   Genes: NHOLFE_01128

Pentose and glucuronate interconversions
1. Arabinose reductase, EC 1.1.1.2, 1.1.1.21
   L-Arabinose + H+ + NADPH => L Arabinitol + NADP+  (cytosol)
   Genes: NHOLFE_03347
2. D-ribulokinase (D-ribulose), EC 2.7.1.16, 2.7.1.47
   ATP + D-Ribulose => ADP + H+ + D-Ribulose 5-phosphate  (cytosol)

Methionine Salvage
1. Enolase-phosphatase E1, EC 3.1.3.77
   2,3-diketo-5-methylthio-1-phosphopentane + H2O => 1,2-Dihydroxy-5-(methylthio)pent-1-en-3-one + Phosphate  (cytosol)
   Genes: NHOLFE_02528
2. 1;2-dihydroxy-3-keto-5-methylthiopentene dioxygenase, EC 1.13.11.54
   1,2-Dihydroxy-5-(methylthio)pent-1-en-3-one + O2 => 2-keto-4-methylthiobutyrate + Formate + 2 H+  (cytosol)

arsenate detoxification II
1. Arsenate reductase (thioredoxin), EC 1.20.4.1, 1.20.4.4
   Arsenate + Reduced thioredoxin + 2 H+ => Arsenite + H2O + Oxidized thioredoxin  (cytosol)
   Genes: NHOLFE_04784

Pyrimidine metabolism
1. Beta-ureidopropionase, EC 3.5.1.6
   N-Carbamoyl-beta-alanine + H2O + 2 H+ => Beta-Alanine + CO2 + Ammonium  (cytosol)
   Genes: NHOLFE_06066
2. DCTP deaminase, EC 3.5.4.13
   CTP + H2O + H+ => Ammonium + UTP  (cytosol)
   Genes: NHOLFE_05703

Lysine degradation
1. BUTCT2
   Acetoacetate + Butanoyl-CoA => Acetoacetyl-CoA + Butyrate (n-C4:0)  (cytosol)
   Genes: NHOLFE_05646

ROS Detoxification
1. Catalase, EC 1.11.1.21, 1.11.1.6
   2 Hydrogen peroxide => 2 H2O + O2  (cytosol)
   Genes: NHOLFE_00686 or NHOLFE_01603 or NHOLFE_02829 or NHOLFE_02830
2. Superoxide dismutase, EC 1.15.1.1
   2 H+ + 2 Superoxide anion => Hydrogen peroxide + O2  (cytosol)
   Genes: NHOLFE_02124 or NHOLFE_06059

Oxidoreduction of electron transfer metabolites
1. CO2FO
   Carbon monoxide + Oxidized ferredoxin + H2O => CO2 + Reduced ferredoxin + 2 H+  (cytosol)
   Genes: NHOLFE_05332
2. Succinyl-coA reductase (NADPH), EC 1.2.1.76
   H+ + NADPH + Succinyl-CoA <=> CoA + NADP+ + Succinic semialdehyde  (cytosol)
   Genes: NHOLFE_03781

Carbon metabolism
1. MNXR26399
   Carbon monoxide + 2 Oxidized ferredoxin + H2O <=> CO2 + 2 Reduced ferredoxin + 2 H+  (cytosol)

Sulfite metabolism
1. Cyanide sulfurtransferase, EC 2.8.1.1
   Hydrogen cyanide + Thiosulfate => H+ + Sulfite + Thiocyanate  (cytosol)
   Genes: NHOLFE_00195 or NHOLFE_01133 or NHOLFE_01336 or NHOLFE_03334 or NHOLFE_03889
2. 3-Mercaptopyruvate:Cyanide Sulfurtransferase
   Mercaptopyruvate + Sulfite => Pyruvate + Thiosulfate  (cytosol)
   Genes: NHOLFE_03889

Energy Metabolism
1. Cytochrome-c oxidase (2 protons translocated) periplasm, EC 1.9.3.1
   2 Ferrocytochrome C [cytosol] + 4 H+ [cytosol] + 0.5 O2 [cytosol] => 2 Ferricytochrome c [cytosol] + H2O [cytosol] + 2 H+ [periplasm]
   Genes: NHOLFE_00420 and NHOLFE_00423
2. Menaquinone cytochrome oxidoreductase (periplasmic) 3 proton translocated / 2e-
   2 Ferricytochrome c [cytosol] + H+ [cytosol] + Menaquinol 8 [cytosol] => 2 Ferrocytochrome C [cytosol] + 3 H+ [periplasm] + Menaquinone 8 [cytosol]

Cysteine and methionine metabolism
1. O-Phospho-L-Serine-dependent S-Suflocysteine Synthase
   H+ + O-Phospho-L-serine + Thiosulfate => Phosphate + S-Sulfo-L-cysteine  (cytosol)

Alternate Carbon and Nitrogen source, Ectoine Metabolism
1. DABA aminotransferase
   L-2,4-Diaminobutanoate + 2-Oxoglutarate + H+ <=> L-Aspartate 4-semialdehyde + L-Glutamate  (cytosol)
   Genes: NHOLFE_02696 or NHOLFE_05292

Fatty acid biosynthesis
1. PE160 desaturase  pe C160  pe C161d9
   2 H+ + 2 NADPH + 2 O2 + Phosphatidylethanolamine (dihexadecanoyl, n-C16:0) => 4 H2O + 2 NADP+ + Phosphatidylethanolamine (dihexadec-9enoyl, n-C16:1)  (cytosol)
   Genes: NHOLFE_00551
2. PG160 desaturase  pg C160  pg C161d9
   2 H+ + 2 NADPH + 2 O2 + Phosphatidylglycerol (dihexadecanoyl, n-C16:0) => 4 H2O + 2 NADP+ + Phosphatidylglycerol (dihexadec-9-enoyl, n-C16:1)  (cytosol)
   Genes: NHOLFE_00551

Folate biosynthesis
1. Dihydroneopterin aldolase
   Dihydroneopterin => 2 Amino 4 hydroxy 6 hydroxymethyl 7 8 dihydropteridine + Glycolaldehyde  (cytosol)
   Genes: NHOLFE_01330
2. Dihydropteroate synthase
   2 Amino 4 hydroxy 6 hydroxymethyl 7 8 dihydropteridine + 4-Aminobenzoate => Dihydropteroate + H2O  (cytosol)
   Genes: NHOLFE_06141

Pyrimidine metabolism (De novo)
1. DHR_1
   N-Carbamoyl-L-aspartate + H+ <=> (S)-Dihydroorotate + H2O  (cytosol)
   Genes: NHOLFE_02507

Inositol Metabolism
1. D-2,3-Diketo 4-deoxy-epi-inositol dehydratase, EC 3.7.1
   D-2,3-Diketo 4-deoxy-epi-inositol + H2O => 2-Deoxy-5-keto-D-gluconic acid + H+  (cytosol)
   Genes: NHOLFE_04528 and NHOLFE_04531
2. Methylmalonate-semialdehyde dehydrogenase (malonic semialdehyde), EC 1.2.1.18, 1.2.1.27
   CoA + Malonate semialdehyde + NAD+ => Acetyl-CoA + CO2 + NADH  (cytosol)
   Genes: NHOLFE_00006 or NHOLFE_04530

Formaldehyde Metabolism
1. Formaldehyde dismutase
   2 Formaldehyde + H2O => Formate + H+ + Methanol  (cytosol)
   Genes: NHOLFE_01270

Methane metabolism
1. Formate dehydrogenase, EC 1.2.1.2
   Formate + NAD+ => CO2 + NADH  (cytosol)
   Genes: NHOLFE_00444 or NHOLFE_03170 or (NHOLFE_04480 and NHOLFE_04481 and NHOLFE_04482 and NHOLFE_04483)

Membrane bioenergetics
1. FMN reductase  NADPH dependent
   FMN C17H19N4O9P + H+ + NADPH => Flavin mononucleotide reduced C17H21N4O9P + NADP+  (cytosol)
2. Nitrate reductase
   2 H+ [cytosol] + Menaquinol 7 [cytosol] + Nitrate [cytosol] => H2O [cytosol] + 2 H+ [extracellular space] + Menaquinone 7 [cytosol] + Nitrite [cytosol]
   Genes: NHOLFE_02088 or NHOLFE_05102

PEP-dependent transporter
1. FUCpts
   L-fuculose [extracellular space] + Phosphoenolpyruvate [cytosol] => L-Fuculose 1-phosphate [cytosol] + Pyruvate [cytosol]
2. D-sorbitol transport via PEP:Pyr PTS
   Phosphoenolpyruvate [cytosol] + D-Sorbitol [extracellular space] => Pyruvate [cytosol] + D-Sorbitol 6-phosphate [cytosol]
   Genes: NHOLFE_01101

Galactose metabolism
1. Galactose-6-phosphate isomerase
   D-Galactose 6-phosphate <=> D-Tagatose 6-phosphate  (cytosol)
2. Aldose 1-epimerase (galactose), EC 5.1.3.3
   Beta D-Galactose => D-Galactose  (cytosol)
   Genes: NHOLFE_02214

Vitamin B12 and protoheme metabolism
1. GDOCBIK
   Adenosyl cobinamide + GTP <=> Adenosyl cobinamide phosphate + GDP + H+  (cytosol)

Amino acid metabolism: Alanine, Aspartate and Glutamate metabolism
1. Glutamate synthase (ferredoxin)
   2-Oxoglutarate + 2 Reduced ferredoxin + L-Glutamine + 2 H+ => 2 Oxidized ferredoxin + 2 L-Glutamate  (cytosol)
   Genes: NHOLFE_03260

Glutathione metabolism
1. Glutathione peridoxase, EC 1.11.1.9
   2 Reduced glutathione + Hydrogen peroxide => Oxidized glutathione + 2 H2O  (cytosol)
   Genes: NHOLFE_02455 or NHOLFE_02641 or NHOLFE_06030
2. Glutathione hydralase (periplasmic), EC 3.4.19.13
   Reduced glutathione + H2O => Cys Gly + L-Glutamate  (cytosol)
   Genes: NHOLFE_03974

Carbohydrate Metabolism
1. Aldose 1-epimerase, EC 5.1.3.3
   Alpha D-glucose <=> D-Glucose  (cytosol)
   Genes: NHOLFE_02214

Terpenoid backbone biosynthesis
1. Hydroxymethylglutaryl-CoA lyase, EC 4.1.3.4
   Hydroxymethylglutaryl CoA => Acetoacetate + Acetyl-CoA  (cytosol)
   Genes: NHOLFE_03066 or NHOLFE_03314

Aromatic Compounds Degradation, Toluene Pathway
1. 4-hydroxy-2-oxopentanoate aldolase(p-xylene), EC 4.1.2.n4, 4.1.3.39, 4.1.3.43
   4-Hydroxy-2-oxohexanoic acid => Propanal + Pyruvate  (cytosol)

Citrate cycle (TCA cycle)
1. Isocitrate dehydrogenase (NAD), EC 1.1.1.286, 1.1.1.41
   Isocitrate + NAD+ <=> 2-Oxoglutarate + CO2 + NADH  (cytosol)
   Genes: NHOLFE_01489

Fatty acid elongation
1. B-ketoacyl synthetase (palmitate, n-C16:0), EC 2.3.1.41, 2.3.1.85
   Acetyl-CoA + 20 H+ + 7 Malonyl CoA + 14 NADPH => 7 CO2 + 8 CoA + 6 H2O + Hexadecanoate (n-C16:0) + 14 NADP+  (cytosol)
   Genes: NHOLFE_00275 and NHOLFE_01866

Alternate Carbon
1. Manose epimerase
   D-Mannose <=> D-Glucose  (cytosol)
   Genes: NHOLFE_02261

Membrane Metabolism
1. MCBTS3
   ATP + (R)-3-Hydroxybutanoate + 2 L-Lysine + 2 NADP+ + 3.5 O2 + Octanoyl-CoA (n-C8:0CoA) + Salicylate + L-Serine => ADP + Carboxymycobactin T (R=8 carbon, final carbon is carboxyl group) + CO2 + CoA + 5 H2O + 2 H+ + 2 NADPH + Phosphate  (cytosol)
   Genes: NHOLFE_00626 and NHOLFE_02777

Cofactor and Prosthetic Group Biosynthesis, Terpenoid backbone biosynthesis
1. 2-C-methyl-D-erythritol 4-phosphate cytidylyltransferase
   2-C-methyl-D-erythritol 4-phosphate + CTP + H+ => 4-(cytidine 5'-diphospho)-2-C-methyl-D-erythritol + Diphosphate  (cytosol)
   Genes: NHOLFE_05786

Inositol phosphate metabolism
1. Myo Inositol 1 phosphate synthase, EC 5.5.1.4
   D-Glucose 6-phosphate => 1D-myo-Inositol 1-phosphate  (cytosol)

Channel-type facilitator
1. Nitrite transport, extracellular
   Nitrite [cytosol] <=> Nitrite [extracellular space]
   Genes: NHOLFE_02207 or NHOLFE_03312 or NHOLFE_03376
2. Cation Diffusion Facilitator (Cdf) Tcdb:2.A.4.2.3
   Zinc [extracellular space] => Zinc [cytosol]
   Genes: NHOLFE_04176

Other
1. Ammomnium proton dissociation
   H+ + Ammonia <=> Ammonium  (cytosol)
   Genes: none (spontaneous)

NO3 transport
1. Nitrate transport, extracellular
   Nitrate [extracellular space] <=> Nitrate [cytosol]
   Genes: NHOLFE_02207 or NHOLFE_03312

Biomass and maintenance functions
1. Nucleoside-triphosphatase (ATP), EC 3.6.1.15, 3.6.1.3, 3.6.1.5, 3.6.1.8, 3.6.3.1, 3.6.3.10, 3.6.3.11, 3.6.3.12, 3.6.3.14, 3.6.3.15, 3.6.3.16, 3.6.3.17, 3.6.3.18, 3.6.3.19, 3.6.3.2, 3.6.3.20, 3.6.3.21, 3.6.3.22, 3.6.3.23, 3.6.3.24, 3.6.3.25, 3.6.3.26, 3.6.3.27, 3.6.3.28, 3.6.3.29, 3.6.3.3, 3.6.3.30, 3.6.3.31, 3.6.3.32, 3.6.3.33, 3.6.3.34, 3.6.3.35, 3.6.3.36, 3.6.3.37, 3.6.3.38, 3.6.3.39, 3.6.3.4, 3.6.3.40, 3.6.3.41, 3.6.3.42, 3.6.3.43, 3.6.3.44, 3.6.3.46, 3.6.3.47, 3.6.3.48, 3.6.3.49, 3.6.3.5, 3.6.3.50, 3.6.3.51, 3.6.3.52, 3.6.3.53, 3.6.3.54, 3.6.3.6, 3.6.3.7, 3.6.3.8, 3.6.3.9, 3.6.4.1, 3.6.4.10, 3.6.4.11, 3.6.4.12, 3.6.4.13, 3.6.4.2, 3.6.4.3, 3.6.4.4, 3.6.4.5, 3.6.4.6, 3.6.4.7, 3.6.4.8, 3.6.4.9
   ATP + H2O => ADP + H+ + Phosphate  (cytosol)
   Genes: NHOLFE_00188 or NHOLFE_04944
2. ATP maintenance requirement, EC 3.6.1.15, 3.6.1.3, 3.6.1.5
   ATP + H2O => ADP + H+ + Phosphate  (cytosol)

Stickland Reaction
1. OIVD2E
   (S)-3-Methyl-2-oxopentanoate + CoA + 4 H+ + NAD+ => CO2 + 2-methylbutanoyl-CoA + NADH  (cytosol)

ORN transport
1. Ornithine transport via ABC system, EC 3.6.3.21
   ATP [cytosol] + H2O [cytosol] + Ornithine [extracellular space] => ADP [cytosol] + H+ [cytosol] + Ornithine [cytosol] + Phosphate [cytosol]
   Genes: NHOLFE_00505

Photorespiration/Glyoxylate Degredation
1. Oxalate decarboxylase, EC 4.1.1.2
   H+ + Oxalate => CO2 + Formate  (cytosol)
   Genes: NHOLFE_06091

Gluconeogenesis
1. Pyruvate dehydrogenase (lipoamide), EC 1.2.4.1
   H+ + Lipoamide + Pyruvate => S-Acetyldihydrolipoamide + CO2  (cytosol)
   Genes: NHOLFE_00239
2. Pyruvate dehydrogenase (dihydrolipoamide) reversible, EC 2.3.1.12, 2.3.1.168
   S-Acetyldihydrolipoamide + CoA <=> Acetyl-CoA + Dihydrolipoamide  (cytosol)
   Genes: NHOLFE_00240

Vitamin B6 metabolism
1. Pyridoxamine-pyruvic transaminase
   Pyridoxamine + Pyruvate <=> L-Alanine + Pyridoxal  (cytosol)

Aromatic Compounds Degradation, Phenylacetyl CoA Catabolom
1. Phenethylamine pqq  oxidoreductase  deaminating
   H2O + Phenethylamine + Pyrroloquinoline-quinone => Ammonium + Phenylacetaldehyde + Reduced pyrroloquinoline-quinone  (periplasm)
   Genes: NHOLFE_02757 and NHOLFE_02758 and NHOLFE_02759

penicillin breakdown
1. Penicillin Amidase, EC 3.5.1.11
   H2O + Penicillin G C16H18N2O4S <=> 6 Aminopenicillanic acid + Phenylacetic acid  (periplasm)
   Genes: NHOLFE_01082

Aromatic Compounds Degradation, Homogentisate pathway
1. L Phenylalanine tetrahydrobiopterinoxygen oxidoreductase  Tetrahydromonapterin
   O2 + L-Phenylalanine + Tetrahydromonapterin => Dihydromonapterin + H2O + L-Tyrosine  (cytosol)
   Genes: NHOLFE_05395 and NHOLFE_05396

Purine metabolism (De novo)
1. Phosphoribosylamine---glycine ligase, EC 6.3.4.13
   ATP + Glycine + 5-Phospho-beta-D-ribosylamine <=> ADP + N1-(5-Phospho-D-ribosyl)glycinamide + H+ + Phosphate  (cytosol)
   Genes: NHOLFE_00086

Translation
1. Pseudouridylate synthase
   Alpha-D-Ribose 5-phosphate + Uracil => H2O + Pseudouridine 5 phosphate  (cytosol)
   Genes: NHOLFE_01656 or NHOLFE_02662

Energy Production and Conversion
1. Succinate dehydrogenase dehydrogenase (menaquinone 8 as acceptor)
   FAD + 2 H+ + Menaquinone 7 + Succinate => FADH2 + Fumarate + Menaquinol 7  (cytosol)

Thiamine metabolism
1. Thiazole synthesis from xylulose
   L-Cysteine + 1-deoxy-D-xylulose + Oxidized ferredoxin + L-Tyrosine => 4-Hydroxy-benzyl alcohol + 4-Methyl-5-(2-hydroxyethyl)-thiazole + CO2 + Reduced ferredoxin + H2O + 2 H+ + Ammonium + Pyruvate  (cytosol)
   Genes: NHOLFE_04538
2. Thiamine diphosphokinase, EC 2.7.6.2
   ATP + Thiamin => AMP + H+ + Thiamine diphosphate  (cytosol)

UREA CYCLE
1. Urease, EC 3.5.1.5
   H2O + 2 H+ + Urea => CO2 + 2 Ammonium  (cytosol)
   Genes: NHOLFE_00137 or (NHOLFE_00114 and NHOLFE_00117 and NHOLFE_00118) or (NHOLFE_00113 and NHOLFE_00114 and NHOLFE_00117 and NHOLFE_00118 and NHOLFE_00135 and NHOLFE_00136 and NHOLFE_00137 and NHOLFE_00138)